# Cardiolipin Biosynthesis CL(i-14:0/a-13:0/a-25:0/i-21:0) (SMP0060935, PW061885)

Organism: Homo sapiens
Category: Disease

## Summary
Cardiolipin (CL) is an important component of the inner mitochondrial membrane where it constitutes about 20% of the total lipid composition. It is essential for the optimal function of numerous enzymes that are involved in mitochondrial energy metabolism. (Wikipedia) Cardiolipin biosynthesis occurs mainly in the mitochondria, but there also exists an alternative synthesis route for CDP-diacylglycerol that takes place in the endoplasmic reticulum. This second route may supplement this pathway. All membrane-localized enzymes are coloured dark green in the image. First, dihydroxyacetone phosphate (or glycerone phosphate) from glycolysis is used by the cytosolic enzyme glycerol-3-phosphate dehydrogenase [NAD(+)] to synthesize sn-glycerol 3-phosphate. Second, the mitochondrial outer membrane enzyme glycerol-3-phosphate acyltransferase esterifies an acyl-group to the sn-1 position of sn-glycerol 3-phosphate to form 1-acyl-sn-glycerol 3-phosphate (lysophosphatidic acid or LPA). Third, the enzyme 1-acyl-sn-glycerol-3-phosphate acyltransferase converts LPA into phosphatidic acid (PA or 1,2-diacyl-sn-glycerol 3-phosphate) by esterifying an acyl-group to the sn-2 position of the glycerol backbone. PA is then transferred to the inner mitochondrial membrane to continue cardiolipin synthesis. Fourth, magnesium-dependent phosphatidate cytidylyltransferase catalyzes the conversion of PA into CDP-diacylglycerol. Fifth, CDP-diacylglycerol--glycerol-3-phosphate 3-phosphatidyltransferase synthesizes phosphatidylglycerophosphate (PGP). Sixth, phosphatidylglycerophosphatase and protein-tyrosine phosphatase dephosphorylates PGP to form phosphatidylglycerol (PG). Last, cardiolipin synthase catalyzes the synthesis of cardiolipin by transferring a phosphatidyl group from a second CDP-diacylglycerol to PG. It requires a divalent metal cation cofactor. Newly synthesized cardiolipins undergo remodeling, a process carried out by the enzyme tafazzin. A mutated tafazzin gene disrupts this post-synthetic remodeling and causes Barth syndrome (BTHS), an X-linked human disease (PMID: 16973164). BTHS patients seem to lack acyl specificity and consequently, many potential cardiolipin species can exist (PMID: 16226238).

## Reactions and transport
1. NADH + Dihydroxyacetone phosphate + Hydrogen Ion => NAD + Glycerol 3-phosphate; enzyme: Glycerol-3-phosphate dehydrogenase [NAD(+)], cytoplasmic (GPD1)
2. Isotetradecanoyl-CoA + Glycerol 3-phosphate => Coenzyme A + LPA(i-14:0/0:0); enzyme: Glycerol-3-phosphate acyltransferase 1, mitochondrial (GPAM)
3. LPA(i-14:0/0:0) + Anteisotridecanoyl-CoA => Coenzyme A + PA(i-14:0/a-13:0); enzyme: 1-acyl-sn-glycerol-3-phosphate acyltransferase epsilon (AGPAT5)
4. Cytidine triphosphate + PA(i-14:0/a-13:0) => CDP-DG(i-14:0/a-13:0) + Pyrophosphate; enzyme: Phosphatidate cytidylyltransferase 2 (CDS2); EC 2.7.7.41
5. CDP-DG(i-14:0/a-13:0) + Glycerol 3-phosphate => Cytidine monophosphate + PGP(i-14:0/a-13:0); enzyme: CDP-diacylglycerol--glycerol-3-phosphate 3-phosphatidyltransferase, mitochondrial (PGS1); EC 2.7.8.5
6. Water + PGP(i-14:0/a-13:0) => PG(i-14:0/a-13:0) + Phosphate; enzyme: Phosphatidylglycerophosphatase and protein-tyrosine phosphatase 1 (PTPMT1)
7. PG(i-14:0/a-13:0) + CDP-DG(a-25:0/i-21:0) => Cytidine monophosphate + CL(i-14:0/a-13:0/a-25:0/i-21:0); enzyme: Cardiolipin synthase (CRLS1)

## Linked pathways
Glycolysis via Dihydroxyacetone phosphate

## Proteins
Phosphatidate cytidylyltransferase 2 (CDS2, O95674); Cardiolipin synthase (CRLS1, Q9UJA2); CDP-diacylglycerol--glycerol-3-phosphate 3-phosphatidyltransferase, mitochondrial (PGS1, Q32NB8); Glycerol-3-phosphate acyltransferase 1, mitochondrial (GPAM, Q9HCL2); Glycerol-3-phosphate dehydrogenase [NAD(+)], cytoplasmic (GPD1, P21695); Phosphatidylglycerophosphatase and protein-tyrosine phosphatase 1 (PTPMT1, Q8WUK0); 1-acyl-sn-glycerol-3-phosphate acyltransferase epsilon (AGPAT5, Q9NUQ2)

## Metabolites
Anteisotridecanoyl-CoA; CDP-DG(a-25:0/i-21:0); CDP-DG(i-14:0/a-13:0); CL(i-14:0/a-13:0/a-25:0/i-21:0); Coenzyme A; Cytidine monophosphate; Cytidine triphosphate; Dihydroxyacetone phosphate; Glycerol 3-phosphate; Hydrogen Ion; Isotetradecanoyl-CoA; LPA(i-14:0/0:0); NAD; NADH; PA(i-14:0/a-13:0); PG(i-14:0/a-13:0); PGP(i-14:0/a-13:0); Phosphate; Pyrophosphate; Water

## References
PMID 16678169, PMID 21173190, PMID 22409430, PMID 18238778, PMID 16460752, PMID 24549054, PMID 7772607, PMID 14702039, PMID 17974005